Pathway: Metabolic pathways - Myroides sp. JBRI-B21084 (part 3 of 4)
KEGG pathway mcla01100
Organism: Myroides sp. JBRI-B21084 (Prokaryotes > Bacteria > Bacteroidota > Myroides)
Derived from the reference map by orthology, which does not show that the pathway is active here.

## Denitrification, nitrate => nitrogen (module M00529, partly present)
(2) Nitrite <=> Nitric oxide. Nitric oxide + H2O + Ferricytochrome c <=> Nitrite + Ferrocytochrome c + H+ (R00783, EC 1.7.2.1). Catalysed by nitrite reductase (NO-forming): nirK (P3875_00115). Alternatively: Nitric oxide + H2O + Oxidized azurin <=> Nitrite + Reduced azurin + H+ (R00785, EC 1.7.2.1). Catalysed by nitrite reductase (NO-forming): nirK.
(3) Nitric oxide <=> Nitrous oxide. 2 Nitric oxide + 2 Ferrocytochrome c + 2 H+ <=> Nitrous oxide + 2 Ferricytochrome c + H2O (R00294, EC 1.7.2.5). Catalysed by nitric oxide reductase subunit C: P3875_03655, P3875_12005; nitric oxide reductase subunit B: P3875_03660, P3875_12010.
(4) Nitrous oxide <=> Nitrogen. Reaction R02804. No gene is listed for this step.

## UDP-GalNAcA biosynthesis, UDP-GlcNAc => UDP-GalNAcA (module M01036, partly present)
(1) UDP-N-acetyl-alpha-D-glucosamine <=> UDP-N-acetyl-2-amino-2-deoxy-D-glucuronate. UDP-N-acetyl-alpha-D-glucosamine + 2 NAD+ + H2O <=> UDP-N-acetyl-2-amino-2-deoxy-D-glucuronate + 2 NADH + 2 H+ (R00421, EC 1.1.1.136). Catalysed by UDP-N-acetyl-D-glucosamine/UDP-N-acetyl-D-galactosamine dehydrogenase: P3875_07035.
(2) UDP-N-acetyl-2-amino-2-deoxy-D-glucuronate <=> UDP-N-acetyl-D-galactosaminuronic acid. Reaction R08706. No gene is listed for this step.
(3) From the substrate of step 1: UDP-N-acetyl-alpha-D-glucosamine <=> UDP-N-acetyl-D-galactosamine. Reaction R00418. No gene is listed for this step.
(4) UDP-N-acetyl-D-galactosamine <=> UDP-N-acetyl-D-galactosaminuronic acid. UDP-N-acetyl-D-galactosamine + 2 NAD+ + H2O <=> UDP-N-acetyl-D-galactosaminuronic acid + 2 NADH + 2 H+ (R06894, EC 1.1.1.-). Catalysed by UDP-N-acetyl-D-glucosamine/UDP-N-acetyl-D-galactosamine dehydrogenase: P3875_07035.

## Zeaxanthin biosynthesis, lycopene => beta-carotene => zeaxanthin (module M01045, partly present)
(1) Lycopene <=> gamma-Carotene. Reaction R05341. No gene is listed for this step.
(2) gamma-Carotene <=> beta-Carotene. Reaction R03824. No gene is listed for this step.
(3) beta-Carotene => beta-Cryptoxanthin. beta-Carotene + 2 Reduced ferredoxin + H+ + Oxygen <=> beta-Cryptoxanthin + 2 Oxidized ferredoxin + H2O (R07558, EC 1.14.15.24). Catalysed by beta-carotene 3-hydroxylase: P3875_10350.
(4) beta-Cryptoxanthin => Zeaxanthin. beta-Cryptoxanthin + 2 Reduced ferredoxin + H+ + Oxygen <=> Zeaxanthin + 2 Oxidized ferredoxin + H2O (R07559, EC 1.14.15.24). Catalysed by beta-carotene 3-hydroxylase: P3875_10350.

## Further reactions
* (S)-3-Hydroxyhexadecanoyl-CoA <=> 3-Oxopalmitoyl-CoA. (S)-3-Hydroxyhexadecanoyl-CoA + NAD+ <=> 3-Oxopalmitoyl-CoA + NADH + H+ (R04737, EC 1.1.1.35). Catalysed by 3-hydroxyacyl-CoA dehydrogenase: P3875_06330.
* 3-Oxopalmitoyl-CoA <=> Tetradecanoyl-CoA + Acetyl-CoA. Tetradecanoyl-CoA + Acetyl-CoA <=> CoA + 3-Oxopalmitoyl-CoA (R03991, EC 2.3.1.16). Catalysed by acetyl-CoA acyltransferase: P3875_06320.
* (S)-3-Hydroxytetradecanoyl-CoA <=> 3-Oxotetradecanoyl-CoA. (S)-3-Hydroxytetradecanoyl-CoA + NAD+ <=> 3-Oxotetradecanoyl-CoA + NADH (R04739, EC 1.1.1.35). Catalysed by 3-hydroxyacyl-CoA dehydrogenase: P3875_06330.
* 3-Oxotetradecanoyl-CoA <=> Lauroyl-CoA + Acetyl-CoA. Lauroyl-CoA + Acetyl-CoA <=> CoA + 3-Oxotetradecanoyl-CoA (R03858, EC 2.3.1.16). Catalysed by acetyl-CoA acyltransferase: P3875_06320.
* (S)-3-Hydroxydodecanoyl-CoA <=> 3-Oxododecanoyl-CoA. (S)-3-Hydroxydodecanoyl-CoA + NAD+ <=> 3-Oxododecanoyl-CoA + NADH + H+ (R04741, EC 1.1.1.35). Catalysed by 3-hydroxyacyl-CoA dehydrogenase: P3875_06330.
* 3-Oxododecanoyl-CoA <=> Decanoyl-CoA + Acetyl-CoA. Decanoyl-CoA + Acetyl-CoA <=> CoA + 3-Oxododecanoyl-CoA (R04742, EC 2.3.1.16). Catalysed by acetyl-CoA acyltransferase: P3875_06320.
* (S)-Hydroxydecanoyl-CoA <=> 3-Oxodecanoyl-CoA. (S)-Hydroxydecanoyl-CoA + NAD+ <=> 3-Oxodecanoyl-CoA + NADH + H+ (R04743, EC 1.1.1.35). Catalysed by 3-hydroxyacyl-CoA dehydrogenase: P3875_06330.
* 3-Oxodecanoyl-CoA <=> Octanoyl-CoA + Acetyl-CoA. Octanoyl-CoA + Acetyl-CoA <=> CoA + 3-Oxodecanoyl-CoA (R03778, EC 2.3.1.16). Catalysed by acetyl-CoA acyltransferase: P3875_06320.
* (S)-3-Hydroxyoctanoyl-CoA <=> 3-Oxooctanoyl-CoA. (S)-3-Hydroxyoctanoyl-CoA + NAD+ <=> 3-Oxooctanoyl-CoA + NADH + H+ (R04745, EC 1.1.1.35). Catalysed by 3-hydroxyacyl-CoA dehydrogenase: P3875_06330.
* 3-Oxooctanoyl-CoA <=> Hexanoyl-CoA + Acetyl-CoA. Hexanoyl-CoA + Acetyl-CoA <=> CoA + 3-Oxooctanoyl-CoA (R04747, EC 2.3.1.16). Catalysed by acetyl-CoA acyltransferase: P3875_06320.
* (S)-Hydroxyhexanoyl-CoA <=> 3-Oxohexanoyl-CoA. (S)-Hydroxyhexanoyl-CoA + NAD+ <=> 3-Oxohexanoyl-CoA + NADH + H+ (R04748, EC 1.1.1.35). Catalysed by 3-hydroxyacyl-CoA dehydrogenase: P3875_06330.
* 3-Oxohexanoyl-CoA <=> Butanoyl-CoA + Acetyl-CoA. Acetyl-CoA + Butanoyl-CoA <=> CoA + 3-Oxohexanoyl-CoA (R01177, EC 2.3.1.16, 2.3.1.9). Catalysed by acetyl-CoA C-acetyltransferase: P3875_02020; acetyl-CoA acyltransferase: P3875_06320.
* Crotonoyl-CoA <=> (S)-3-Hydroxybutanoyl-CoA. (S)-3-Hydroxybutanoyl-CoA <=> Crotonoyl-CoA + H2O (R03026, EC 4.2.1.150). Catalysed by short-chain-enoyl-CoA hydratase: P3875_02860.
* (S)-3-Hydroxybutanoyl-CoA <=> Acetoacetyl-CoA. (S)-3-Hydroxybutanoyl-CoA + NAD+ <=> Acetoacetyl-CoA + NADH + H+ (R01975, EC 1.1.1.35). Catalysed by 3-hydroxyacyl-CoA dehydrogenase: P3875_06330.
* 3-Oxo-OPC8-CoA <=> OPC6-CoA. OPC6-CoA + Acetyl-CoA <=> CoA + 3-Oxo-OPC8-CoA (R07891, EC 2.3.1.16). Catalysed by acetyl-CoA acyltransferase: P3875_06320.
* 3-Oxo-OPC6-CoA <=> OPC4-CoA. OPC4-CoA + Acetyl-CoA <=> CoA + 3-Oxo-OPC6-CoA (R07895, EC 2.3.1.16). Catalysed by acetyl-CoA acyltransferase: P3875_06320.
* 3-Oxo-OPC4-CoA <=> (+)-7-Isojasmonic acid CoA. (+)-7-Isojasmonic acid CoA + Acetyl-CoA <=> CoA + 3-Oxo-OPC4-CoA (R07899, EC 2.3.1.16). Catalysed by acetyl-CoA acyltransferase: P3875_06320.
* (2S)-Ethylmalonyl-CoA <=> (2R)-Ethylmalonyl-CoA (R09979, EC 5.1.99.1). Catalysed by methylmalonyl-CoA/ethylmalonyl-CoA epimerase: mce.
* D-Erythrose 4-phosphate + Glycerone phosphate <=> Sedoheptulose 1,7-bisphosphate. Sedoheptulose 1,7-bisphosphate <=> Glycerone phosphate + D-Erythrose 4-phosphate (R01829, EC 4.1.2.13). Catalysed by fructose-bisphosphate aldolase, class II: fbaA.
* 15-cis-Phytoene <=> all-trans-Phytofluene. 15-cis-Phytoene + Acceptor <=> all-trans-Phytofluene + Reduced acceptor (R09692, EC 1.3.99.28, 1.3.99.29, 1.3.99.31). Catalysed by phytoene desaturase: crtI (P3875_10370).
* all-trans-Phytofluene <=> all-trans-zeta-Carotene. all-trans-Phytofluene + Acceptor <=> all-trans-zeta-Carotene + Reduced acceptor (R04787, EC 1.3.99.28, 1.3.99.29, 1.3.99.31). Catalysed by phytoene desaturase: crtI.
* all-trans-zeta-Carotene <=> all-trans-Neurosporene. all-trans-zeta-Carotene + Reduced acceptor + Oxygen <=> all-trans-Neurosporene + 2 H2O + Acceptor (R04798, EC 1.3.99.26, 1.3.99.28, 1.3.99.31). Catalysed by phytoene desaturase: crtI.
* all-trans-Neurosporene <=> Lycopene. all-trans-Neurosporene + Reduced acceptor + Oxygen <=> Lycopene + Acceptor + 2 H2O (R04800, EC 1.3.99.26, 1.3.99.31). Catalysed by phytoene desaturase: crtI.
* (S)-3-Methyl-2-oxopentanoic acid <=> L-Isoleucine. L-Isoleucine + 2-Oxoglutarate <=> (S)-3-Methyl-2-oxopentanoic acid + L-Glutamate (R02199, EC 2.6.1.42). Catalysed by branched-chain amino acid aminotransferase: P3875_04340, P3875_06010.
* 5-Oxopentanoate <=> Glutarate. 5-Oxopentanoate + NAD+ + H2O <=> Glutarate + NADH + H+ (R02401, EC 1.2.1.20). Catalysed by succinate-semialdehyde dehydrogenase / glutarate-semialdehyde dehydrogenase: P3875_08810.
* Glutaryl-CoA <=> Crotonoyl-CoA. Glutaryl-CoA + Electron-transferring flavoprotein <=> Crotonoyl-CoA + Reduced electron-transferring flavoprotein + CO2 (R02488, EC 1.3.8.6). Catalysed by glutaryl-CoA dehydrogenase: P3875_03235.
* L-2-Aminoadipate 6-semialdehyde <=> L-2-Aminoadipate (R13037). Catalysed by L-aminoadipate-semialdehyde dehydrogenase: P3875_08865.
* alpha-D-Glucose 6-phosphate <=> beta-D-Glucose 6-phosphate (R02739, EC 5.3.1.9). Catalysed by glucose-6-phosphate isomerase: pgi.
* Malonyl-[acp] methyl ester <=> 3-Ketoglutaryl-[acp] methyl ester. Malonyl-[acp] methyl ester + Malonyl-[acyl-carrier protein] <=> 3-Ketoglutaryl-[acp] methyl ester + CO2 + Acyl-carrier protein (R10115, EC 2.3.1.179). Catalysed by 3-oxoacyl-[acyl-carrier-protein] synthase II: fabF.
* 3-Ketoglutaryl-[acp] methyl ester <=> 3-Hydroxyglutaryl-[acp] methyl ester. 3-Ketoglutaryl-[acp] methyl ester + NADPH + H+ <=> 3-Hydroxyglutaryl-[acp] methyl ester + NADP+ (R10116, EC 1.1.1.100). Catalysed by 3-oxoacyl-[acyl-carrier protein] reductase: fabG.
* Glutaryl-[acp] methyl ester <=> 3-Ketopimeloyl-[acp] methyl ester. Glutaryl-[acp] methyl ester + Malonyl-[acyl-carrier protein] <=> 3-Ketopimeloyl-[acp] methyl ester + CO2 + Acyl-carrier protein (R10119, EC 2.3.1.179). Catalysed by 3-oxoacyl-[acyl-carrier-protein] synthase II: fabF.
* 3-Ketopimeloyl-[acp] methyl ester <=> 3-Hydroxypimeloyl-[acp] methyl ester. 3-Ketopimeloyl-[acp] methyl ester + NADPH + H+ <=> 3-Hydroxypimeloyl-[acp] methyl ester + NADP+ (R10120, EC 1.1.1.100). Catalysed by 3-oxoacyl-[acyl-carrier protein] reductase: fabG.
* Uridine <=> alpha-D-Ribose 1-phosphate. Uridine + Orthophosphate <=> Uracil + alpha-D-Ribose 1-phosphate (R01876, EC 2.4.2.3). Catalysed by uridine phosphorylase: P3875_07220.
* Thiamin monophosphate <=> Thiamin diphosphate. ATP + Thiamin monophosphate <=> ADP + Thiamin diphosphate (R00617, EC 2.7.4.16). Catalysed by thiamine-monophosphate kinase: thiL (P3875_10920).
* 2-Methoxy-6-all-trans-polyprenyl-1,4-benzoquinol <=> 5-Methoxy-2-methyl-3-(all-trans-polyprenyl)benzene-1,4-diol. S-Adenosyl-L-methionine + 2-Methoxy-6-all-trans-polyprenyl-1,4-benzoquinol <=> S-Adenosyl-L-homocysteine + 5-Methoxy-2-methyl-3-(all-trans-polyprenyl)benzene-1,4-diol (R09737, EC 2.1.1.201). Catalysed by demethylmenaquinone methyltransferase / 2-methoxy-6-polyprenyl-1,4-benzoquinol methylase: ubiE.
* UDP-glucose <=> UDP-glucuronate. UDP-glucose + H2O + 2 NAD+ <=> UDP-glucuronate + 2 NADH + 2 H+ (R00286, EC 1.1.1.22). Catalysed by UDPglucose 6-dehydrogenase: P3875_04570.
* Cob(II)yrinate a,c diamide <=> Adenosyl cobyrinate a,c diamide. 2 ATP + 2 Cob(II)yrinate a,c diamide + [Reduced NADPH---hemoprotein reductase] <=> 2 Triphosphate + 2 Adenosyl cobyrinate a,c diamide + [Oxidized NADPH---hemoprotein reductase] (R12184, EC 2.5.1.17). Catalysed by cob(I)alamin adenosyltransferase: P3875_06045.
* Phenylacetyl-CoA <=> 2-(1,2-Epoxy-1,2-dihydrophenyl)acetyl-CoA. Phenylacetyl-CoA + Oxygen + NADPH + H+ <=> 2-(1,2-Epoxy-1,2-dihydrophenyl)acetyl-CoA + H2O + NADP+ (R09838, EC 1.14.13.149). Catalysed by ring-1,2-phenylacetyl-CoA epoxidase subunit PaaE: P3875_09565.
* (3S)-3-Hydroxyadipyl-CoA <=> 3-Oxoadipyl-CoA. (3S)-3-Hydroxyadipyl-CoA + NAD+ <=> 3-Oxoadipyl-CoA + NADH + H+ (R06941, EC 1.1.1.157). Catalysed by 3-hydroxybutyryl-CoA dehydrogenase: P3875_08530.
* 3-Oxoadipyl-CoA <=> Succinyl-CoA. Succinyl-CoA + Acetyl-CoA <=> CoA + 3-Oxoadipyl-CoA (R00829, EC 2.3.1.16). Catalysed by acetyl-CoA acyltransferase: P3875_06320.
* Coproporphyrin III <=> Fe-coproporphyrin III. Fe-coproporphyrin III + 2 H+ <=> Coproporphyrin III + Fe2+ (R11329, EC 4.99.1.9). Catalysed by protoporphyrin/coproporphyrin ferrochelatase: hemH.
* (Z)-But-2-ene-1,2,3-tricarboxylate <=> (2S,3R)-3-Hydroxybutane-1,2,3-tricarboxylate. (2S,3R)-3-Hydroxybutane-1,2,3-tricarboxylate <=> (Z)-But-2-ene-1,2,3-tricarboxylate + H2O (R04425, EC 4.2.1.99). Catalysed by aconitate hydratase 2 / 2-methylisocitrate dehydratase: P3875_07520; aconitate hydratase A / 2-methylisocitrate dehydratase: P3875_07515.
* L-Leucine <=> 4-Methyl-2-oxopentanoate. L-Leucine + 2-Oxoglutarate <=> 4-Methyl-2-oxopentanoate + L-Glutamate (R01090, EC 2.6.1.42). Catalysed by branched-chain amino acid aminotransferase: P3875_04340, P3875_06010.
* 4-Methyl-2-oxopentanoate + Thiamin diphosphate <=> 3-Methyl-1-hydroxybutyl-ThPP + CO2 (R07601, EC 1.2.4.4). Catalysed by 2-oxoisovalerate dehydrogenase E1 component: P3875_07765.
* 3-Methyl-1-hydroxybutyl-ThPP + Enzyme N6-(lipoyl)lysine <=> [Dihydrolipoyllysine-residue (2-methylpropanoyl)transferase] S-(3-methylbutanoyl)dihydrolipoyllysine + Thiamin diphosphate (R07602, EC 1.2.4.4). Catalysed by 2-oxoisovalerate dehydrogenase E1 component: P3875_07765.
* 3-Methylcrotonyl-CoA <=> 3-Methylglutaconyl-CoA. ATP + 3-Methylcrotonyl-CoA + HCO3- <=> ADP + Orthophosphate + 3-Methylglutaconyl-CoA (R04138, EC 6.4.1.4). Catalysed by 3-methylcrotonyl-CoA carboxylase beta subunit: P3875_04000.
* (S)-3-Hydroxy-3-methylglutaryl-CoA <=> Acetoacetate. (S)-3-Hydroxy-3-methylglutaryl-CoA <=> Acetyl-CoA + Acetoacetate (R01360, EC 4.1.3.4). Catalysed by hydroxymethylglutaryl-CoA lyase: P3875_01565.
* D-Glyceraldehyde 3-phosphate + Pyruvate <=> 1-Deoxy-D-xylulose 5-phosphate. Pyruvate + D-Glyceraldehyde 3-phosphate <=> 1-Deoxy-D-xylulose 5-phosphate + CO2 (R05636, EC 2.2.1.7). Catalysed by 1-deoxy-D-xylulose-5-phosphate synthase: P3875_03530.
* Oxaloacetate <=> L-Aspartate. L-Aspartate + 2-Oxoglutarate <=> Oxaloacetate + L-Glutamate (R00355, EC 2.6.1.1). Catalysed by aspartate aminotransferase: P3875_00340, P3875_06540.
* N-Acetyl-L-glutamate 5-semialdehyde <=> N-Acetylornithine. N-Acetylornithine + 2-Oxoglutarate <=> N-Acetyl-L-glutamate 5-semialdehyde + L-Glutamate (R02283, EC 2.6.1.11). Catalysed by acetylornithine/N-succinyldiaminopimelate aminotransferase: P3875_08310.
* N-Acetyl-L-citrulline <=> L-Citrulline. N-Acetyl-L-citrulline + H2O <=> Acetate + L-Citrulline (R09107, EC 3.5.1.16). Catalysed by acetylornithine deacetylase: P3875_09660.
* Anthraniloyl-CoA <=> 2-Methylquinolin-4-ol. Anthraniloyl-CoA + 2 Malonyl-CoA <=> 2-Methylquinolin-4-ol + 3 CO2 + 3 CoA (R12049, EC 2.3.1.-). Catalysed by acyl carrier protein: P3875_10090.
* Acetate <=> Acetyl-CoA. ATP + Acetate + CoA <=> AMP + Diphosphate + Acetyl-CoA (R00235, EC 6.2.1.1). Catalysed by acetyl-CoA synthetase: acs (P3875_08640).
* 5,10-Methylenetetrahydrofolate <=> 5-Methyltetrahydrofolate. 5-Methyltetrahydrofolate + NAD+ <=> 5,10-Methylenetetrahydrofolate + NADH + H+ (R07168, EC 1.5.1.54). Catalysed by methylenetetrahydrofolate reductase (NADH): metF (P3875_00775).
* 2-Oxo-3-hydroxy-4-phosphobutanoate <=> O-Phospho-4-hydroxy-L-threonine. O-Phospho-4-hydroxy-L-threonine + 2-Oxoglutarate <=> 2-Oxo-3-hydroxy-4-phosphobutanoate + L-Glutamate (R05085, EC 2.6.1.52). Catalysed by phosphoserine aminotransferase: serC (P3875_07715).
* 3-Amino-2-oxopropyl phosphate <=> Pyridoxine phosphate. 3-Amino-2-oxopropyl phosphate + 1-Deoxy-D-xylulose 5-phosphate <=> Pyridoxine phosphate + Orthophosphate + 2 H2O (R05838, EC 2.6.99.2). Catalysed by pyridoxine 5-phosphate synthase: P3875_11945.
* Pyridoxine phosphate <=> Pyridoxal phosphate. Pyridoxine phosphate + Oxygen <=> Hydrogen peroxide + Pyridoxal phosphate (R00278, EC 1.4.3.5). Catalysed by pyridoxamine 5'-phosphate oxidase: pdxH (P3875_00735).
* IMP <=> Inosine. IMP + H2O <=> Inosine + Orthophosphate (R01126, EC 3.1.3.5). Catalysed by 5'-nucleotidase: P3875_08160; 5'/3'-nucleotidase: surE (P3875_12085).
* AMP <=> Adenosine. AMP + H2O <=> Adenosine + Orthophosphate (R00183, EC 3.1.3.5). Catalysed by 5'-nucleotidase: P3875_08160; 5'/3'-nucleotidase: surE.
* Thiamin monophosphate <=> Thiamine. Thiamin monophosphate + H2O <=> Thiamine + Orthophosphate (R02135, EC 3.1.3.1, 3.1.3.100). Catalysed by alkaline phosphatase: P3875_07810; ribosome biogenesis GTPase / thiamine phosphate phosphatase: rsgA (P3875_05145).
* Thiamine <=> Thiamin diphosphate. ATP + Thiamine <=> AMP + Thiamin diphosphate (R00619, EC 2.7.6.2). Catalysed by thiamine pyrophosphokinase: P3875_07465.
* Maleic acid <=> Fumarate (R01087, EC 5.2.1.1). Catalysed by maleate isomerase: P3875_08115.
* ADP-glucose <=> Amylose. ADP-glucose + Amylose <=> ADP + Amylose (R02421, EC 2.4.1.21). Catalysed by starch synthase: P3875_02410.
* 7,8-Dihydroneopterin 3'-triphosphate <=> 6-Pyruvoyltetrahydropterin. 7,8-Dihydroneopterin 3'-triphosphate <=> 6-Pyruvoyltetrahydropterin + Triphosphate (R04286, EC 4.2.3.12). Catalysed by 6-pyruvoyltetrahydropterin/6-carboxytetrahydropterin synthase: P3875_02530, P3875_05380.
* Ammonia <=> L-Glutamine. ATP + L-Glutamate + Ammonia <=> ADP + Orthophosphate + L-Glutamine (R00253, EC 6.3.1.2). Catalysed by glutamine synthetase: P3875_05820.
* Chorismate <=> Anthranilate. Chorismate + Ammonia <=> Anthranilate + Pyruvate + H2O (R00985, EC 4.1.3.27). Catalysed by anthranilate synthase component II: P3875_07815.
* Chorismate <=> Anthranilate. Chorismate + L-Glutamine <=> Anthranilate + Pyruvate + L-Glutamate (R00986, EC 4.1.3.27). Catalysed by anthranilate synthase component II: P3875_07815.
* N-Acetylornithine <=> L-Ornithine. N-Acetylornithine + H2O <=> Acetate + L-Ornithine (R00669, EC 3.5.1.16). Catalysed by acetylornithine deacetylase: P3875_09660.
* 3-Dehydrosphinganine <=> Sphinganine. Sphinganine + NADP+ <=> 3-Dehydrosphinganine + NADPH + H+ (R02978, EC 1.1.1.102). Catalysed by 3-dehydrosphinganine reductase: P3875_06365.
* L-Serine <=> Pyruvate. L-Serine <=> Pyruvate + Ammonia (R00220, EC 4.3.1.17). Catalysed by L-serine dehydratase: P3875_00265.
* UDP-2-acetamido-2-deoxy-alpha-D-ribo-hex-3-uluronate <=> UDP-2-acetamido-3-amino-2,3-dideoxy-alpha-D-glucuronate. UDP-2-acetamido-2-deoxy-alpha-D-ribo-hex-3-uluronate + L-Glutamate <=> UDP-2-acetamido-3-amino-2,3-dideoxy-alpha-D-glucuronate + 2-Oxoglutarate (R10141, EC 2.6.1.98). Catalysed by UDP-2-acetamido-2-deoxy-ribo-hexuluronate aminotransferase: P3875_01020.
* (S)-Malate <=> Pyruvate + CO2. (S)-Malate + NADP+ <=> Pyruvate + CO2 + NADPH + H+ (R00216, EC 1.1.1.40). Catalysed by malate dehydrogenase (oxaloacetate-decarboxylating)(NADP+): P3875_03775.
* UDP-alpha-D-galactose <=> UDP-glucose. UDP-glucose <=> UDP-alpha-D-galactose (R00291, EC 5.1.3.2). Catalysed by UDP-glucose 4-epimerase: galE (P3875_07045).
* 1-Acyl-sn-glycerol 3-phosphate <=> Phosphatidate. Phosphatidate + CoA <=> 1-Acyl-sn-glycerol 3-phosphate + Acyl-CoA (R02241, EC 2.3.1.51). Catalysed by 1-acyl-sn-glycerol-3-phosphate acyltransferase: P3875_09055, P3875_10950.
* L-Ornithine <=> L-Glutamate 5-semialdehyde. L-Ornithine + 2-Oxoglutarate <=> L-Glutamate 5-semialdehyde + L-Glutamate (R00667, EC 2.6.1.13). Catalysed by ornithine--oxo-acid transaminase: rocD (P3875_08010).
* GMP <=> Guanosine. GMP + H2O <=> Guanosine + Orthophosphate (R01227, EC 3.1.3.5). Catalysed by 5'-nucleotidase: P3875_08160; 5'/3'-nucleotidase: surE.
* alpha-Carotene <=> Zeinoxanthin. alpha-Carotene + 2 Reduced ferredoxin + H+ + Oxygen <=> Zeinoxanthin + 2 Oxidized ferredoxin + H2O (R07530, EC 1.14.15.24). Catalysed by beta-carotene 3-hydroxylase: P3875_10350.
* Canthaxanthin <=> Phoenicoxanthin. Canthaxanthin + 2 Reduced ferredoxin + H+ + Oxygen <=> Phoenicoxanthin + 2 Oxidized ferredoxin + H2O (R07568, EC 1.14.15.24). Catalysed by beta-carotene 3-hydroxylase: P3875_10350.
* Phoenicoxanthin <=> Astaxanthin. Phoenicoxanthin + 2 Reduced ferredoxin + H+ + Oxygen <=> Astaxanthin + 2 Oxidized ferredoxin + H2O (R07572, EC 1.14.15.24). Catalysed by beta-carotene 3-hydroxylase: P3875_10350.
* 1,6-Anhydro-N-acetyl-beta-muramate <=> N-Acetylmuramic acid 6-phosphate. ATP + 1,6-Anhydro-N-acetyl-beta-muramate + H2O <=> ADP + N-Acetylmuramic acid 6-phosphate (R12755, EC 2.7.1.170). Catalysed by anhydro-N-acetylmuramic acid kinase: P3875_05450.
* 3-Phosphonooxypyruvate <=> O-Phospho-L-serine. O-Phospho-L-serine + 2-Oxoglutarate <=> 3-Phosphonooxypyruvate + L-Glutamate (R04173, EC 2.6.1.52). Catalysed by phosphoserine aminotransferase: serC.
* Chorismate <=> Prephenate (R01715, EC 5.4.99.5). Catalysed by chorismate mutase: P3875_05140.
* Phenylpyruvate <=> L-Phenylalanine. L-Phenylalanine + 2-Oxoglutarate <=> Phenylpyruvate + L-Glutamate (R00694, EC 2.6.1.1). Catalysed by aspartate aminotransferase: P3875_00340, P3875_06540.
* Succinate semialdehyde <=> Succinate. Succinate semialdehyde + NAD+ + H2O <=> Succinate + NADH + H+ (R00713, EC 1.2.1.16). Catalysed by succinate-semialdehyde dehydrogenase / glutarate-semialdehyde dehydrogenase: P3875_08810.
* Succinate semialdehyde <=> Succinate. Succinate semialdehyde + NADP+ + H2O <=> Succinate + NADPH + H+ (R00714, EC 1.2.1.16, 1.2.1.79). Catalysed by succinate-semialdehyde dehydrogenase / glutarate-semialdehyde dehydrogenase: P3875_08810.
* alpha-D-Glucose 6-phosphate <=> D-Glucose 1-phosphate. D-Glucose 1-phosphate <=> alpha-D-Glucose 6-phosphate (R00959, EC 5.4.2.2). Catalysed by phosphoglucomutase: P3875_05535.
* L-Ornithine <=> D-Ornithine (R00672, EC 5.1.1.12). Catalysed by ornithine racemase: P3875_03500.
* D-Glucose 1-phosphate <=> D-Glucose 6-phosphate (R08639, EC 5.4.2.2). Catalysed by phosphoglucomutase: P3875_05535.
* Hexadecanoic acid <=> Palmitoyl-CoA. ATP + Hexadecanoic acid + CoA <=> AMP + Palmitoyl-CoA + Diphosphate (R01280, EC 6.2.1.3). Catalysed by long-chain-fatty-acid---CoA ligase: P3875_06350.
* Ubiquinone + NADH + H+ => Ubiquinol + NAD+. Ubiquinone + NADH + H+ + 4 H+ <=> Ubiquinol + NAD+ + 4 H+ (R11945, EC 7.1.1.2). Catalysed by NADH-quinone oxidoreductase subunit E: P3875_10815; NADH-quinone oxidoreductase subunit F: nuoF (P3875_10810); NADH-quinone oxidoreductase subunit G: P3875_10805; NADH-quinone oxidoreductase subunit H: nuoH (P3875_10800); NADH-quinone oxidoreductase subunit I: P3875_10795; NADH-quinone oxidoreductase subunit J: P3875_10790; NADH-quinone oxidoreductase subunit K: nuoK (P3875_10785); NADH-quinone oxidoreductase subunit L: nuoL (P3875_10780); NADH-quinone oxidoreductase subunit M: P3875_10775; NADH-quinone oxidoreductase subunit N: P3875_10770.
* D-Ribose 5-phosphate <=> 5-Phospho-alpha-D-ribose 1-diphosphate. ATP + D-Ribose 5-phosphate <=> AMP + 5-Phospho-alpha-D-ribose 1-diphosphate (R01049, EC 2.7.6.1). Catalysed by ribose-phosphate pyrophosphokinase: P3875_10060.
* 2-Oxoadipate <=> Glutaryl-CoA. 2-Oxoadipate + CoA + NAD+ <=> Glutaryl-CoA + CO2 + NADH + H+ (R01933, EC 1.2.1.-). Catalysed by dihydrolipoyl dehydrogenase: lpdA; 2-oxoglutarate dehydrogenase E2 component (dihydrolipoamide succinyltransferase): odhB, P3875_07615.
* Malonyl-[acyl-carrier protein] + Hexadecanoyl-[acp] <=> 3-Oxostearoyl-[acp]. Hexadecanoyl-[acp] + Malonyl-[acyl-carrier protein] <=> 3-Oxostearoyl-[acp] + Acyl-carrier protein + CO2 (R07762, EC 2.3.1.179). Catalysed by 3-oxoacyl-[acyl-carrier-protein] synthase II: fabF.
* 3-Oxostearoyl-[acp] <=> (3R)-3-Hydroxyoctadecanoyl-[acyl-carrier protein]. 3-Oxostearoyl-[acp] + NADPH + H+ <=> (3R)-3-Hydroxyoctadecanoyl-[acyl-carrier protein] + NADP+ (R07763, EC 1.1.1.100). Catalysed by 3-oxoacyl-[acyl-carrier protein] reductase: fabG.
* (2E)-Octadecenoyl-[acp] <=> Octadecanoyl-[acyl-carrier protein]. (2E)-Octadecenoyl-[acp] + NADH + H+ <=> Octadecanoyl-[acyl-carrier protein] + NAD+ (R07765, EC 1.3.1.9). Catalysed by enoyl-[acyl-carrier protein] reductase II: P3875_08645.
* Links beta-Carotene and Zeaxanthin. beta-Carotene + 4 Reduced ferredoxin + 2 H+ + 2 Oxygen <=> Zeaxanthin + 4 Oxidized ferredoxin + 2 H2O (R09747, EC 1.14.15.24). Catalysed by beta-carotene 3-hydroxylase: P3875_10350.
* Acyl-carrier protein <=> Pantetheine 4'-phosphate. Acyl-carrier protein + H2O <=> Pantetheine 4'-phosphate + Apo-[acyl-carrier protein] (R01623, EC 3.1.4.14). Catalysed by acyl carrier protein phosphodiesterase: P3875_07575.
* Hexadecanoyl-[acp] <=> Hexadecenoyl-[acyl-carrier protein]. Hexadecanoyl-[acp] + 2 Reduced ferredoxin + Oxygen + 2 H+ <=> Hexadecenoyl-[acyl-carrier protein] + 2 Oxidized ferredoxin + 2 H2O (R08161, EC 1.14.19.2). Catalysed by acyl-[acyl-carrier protein] desaturase: P3875_10955.
* Acetoacetyl-CoA <=> Acetoacetate. Succinyl-CoA + Acetoacetate <=> Succinate + Acetoacetyl-CoA (R00410, EC 2.8.3.5). Catalysed by 3-oxoacid CoA-transferase subunit A: P3875_09945; 3-oxoacid CoA-transferase subunit B: P3875_09950.
* Acetoacetyl-CoA <=> (S)-3-Hydroxybutanoyl-CoA. (S)-3-Hydroxybutanoyl-CoA + NADP+ <=> Acetoacetyl-CoA + NADPH + H+ (R01976, EC 1.1.1.157). Catalysed by 3-hydroxybutyryl-CoA dehydrogenase: P3875_08530.
* Crotonoyl-CoA <=> Butanoyl-CoA. Butanoyl-CoA + NAD+ <=> Crotonoyl-CoA + NADH + H+ (R01171, EC 1.3.1.44). Catalysed by enoyl-[acyl-carrier protein] reductase / trans-2-enoyl-CoA reductase (NAD+): P3875_04765.
* Propanoyl-CoA <=> 2-Methylacetoacetyl-CoA. Propanoyl-CoA + Acetyl-CoA <=> CoA + 2-Methylacetoacetyl-CoA (R00927, EC 2.3.1.16). Catalysed by acetyl-CoA acyltransferase: P3875_06320.
* Fumarate <=> L-Aspartate. L-Aspartate <=> Fumarate + Ammonia (R00490, EC 4.3.1.1). Catalysed by aspartate ammonia-lyase: aspA (P3875_10930).
* L-Glutamate <=> L-Glutamine. L-Glutamine + H2O <=> L-Glutamate + Ammonia (R00256, EC 3.5.1.2, 6.3.5.5). Catalysed by glutaminase: glsA (P3875_11445); carbamoyl-phosphate synthase large subunit: carB; carbamoyl-phosphate synthase small subunit: carA.
* 2-Oxoglutaramate <=> 2-Oxoglutarate. 2-Oxoglutaramate + H2O <=> 2-Oxoglutarate + Ammonia (R00269, EC 3.5.1.3). Catalysed by omega-amidase: P3875_10170.
* L-Glutamate <=> D-Glutamate (R00260, EC 5.1.1.3). Catalysed by glutamate racemase: murI (P3875_11905).
* L-Glutamate <=> (S)-1-Pyrroline-5-carboxylate. (S)-1-Pyrroline-5-carboxylate + NAD+ + 2 H2O <=> L-Glutamate + NADH + H+ (R00707, EC 1.2.1.88). Catalysed by 1-pyrroline-5-carboxylate dehydrogenase: pruA.
* (4R)-4-Hydroxy-2-oxoglutarate <=> L-erythro-4-Hydroxyglutamate. L-erythro-4-Hydroxyglutamate + 2-Oxoglutarate <=> (4R)-4-Hydroxy-2-oxoglutarate + L-Glutamate (R05052, EC 2.6.1.1). Catalysed by aspartate aminotransferase: P3875_00340, P3875_06540.
* L-erythro-4-Hydroxyglutamate <=> L-1-Pyrroline-3-hydroxy-5-carboxylate. L-1-Pyrroline-3-hydroxy-5-carboxylate + NAD+ + 2 H2O <=> L-erythro-4-Hydroxyglutamate + NADH + H+ (R04444, EC 1.2.1.88). Catalysed by 1-pyrroline-5-carboxylate dehydrogenase: pruA.
* L-erythro-4-Hydroxyglutamate <=> L-1-Pyrroline-3-hydroxy-5-carboxylate. L-1-Pyrroline-3-hydroxy-5-carboxylate + NADP+ + 2 H2O <=> L-erythro-4-Hydroxyglutamate + NADPH + H+ (R04445, EC 1.2.1.88). Catalysed by 1-pyrroline-5-carboxylate dehydrogenase: pruA.
* L-erythro-4-Hydroxyglutamate <=> L-4-Hydroxyglutamate semialdehyde. L-erythro-4-Hydroxyglutamate + NADH + H+ <=> L-4-Hydroxyglutamate semialdehyde + NAD+ + H2O (R05051, EC 1.2.1.88). Catalysed by 1-pyrroline-5-carboxylate dehydrogenase: pruA.
* Glycine <=> L-2-Amino-3-oxobutanoic acid. Acetyl-CoA + Glycine <=> CoA + L-2-Amino-3-oxobutanoic acid (R00371, EC 2.3.1.29). Catalysed by glycine C-acetyltransferase: kbl (P3875_03380), P3875_06550.
* alpha-Aminopropiononitrile <=> Alanine. alpha-Aminopropiononitrile + 2 H2O <=> Alanine + Ammonia (R03542, EC 3.5.5.1). Catalysed by nitrilase: P3875_08090.
* gamma-Amino-gamma-cyanobutanoate <=> Glutamate. gamma-Amino-gamma-cyanobutanoate + 2 H2O <=> Glutamate + Ammonia (R01887, EC 3.5.5.1). Catalysed by nitrilase: P3875_08090.
* Acetate <=> Acetyl adenylate. ATP + Acetate <=> Diphosphate + Acetyl adenylate (R00316, EC 6.2.1.1). Catalysed by acetyl-CoA synthetase: acs.
* Acetyl adenylate <=> Acetyl-CoA. Acetyl adenylate + CoA <=> AMP + Acetyl-CoA (R00236, EC 6.2.1.1). Catalysed by acetyl-CoA synthetase: acs.
* alpha-D-Ribose 1,2-cyclic phosphate 5-phosphate <=> D-Ribose 1,5-bisphosphate. alpha-D-Ribose 1,2-cyclic phosphate 5-phosphate + H2O <=> D-Ribose 1,5-bisphosphate (R10205, EC 3.1.4.55). Catalysed by phosphoribosyl 1,2-cyclic phosphate phosphodiesterase: P3875_08390.
* Pyruvate <=> Acetyl-CoA. Pyruvate + CoA + NAD+ <=> Acetyl-CoA + CO2 + NADH + H+ (R00209, EC 1.2.1.104). Catalysed by pyruvate dehydrogenase E1 component subunit alpha: pdhA (P3875_11295); pyruvate dehydrogenase E1 component subunit beta: P3875_05420; dihydrolipoyl dehydrogenase: lpdA; pyruvate dehydrogenase E2 component (dihydrolipoyllysine-residue acetyltransferase): P3875_11300.
* Pyruvate <=> L-Cysteine. L-Cysteine + H2O <=> Hydrogen sulfide + Pyruvate + Ammonia (R00782, EC 4.4.1.13). Catalysed by cysteine-S-conjugate beta-lyase: P3875_08825.
* L-Cystine <=> Thiocysteine. L-Cystine + H2O <=> Pyruvate + Ammonia + Thiocysteine (R02408, EC 4.4.1.13). Catalysed by cysteine-S-conjugate beta-lyase: P3875_08825.
* L-Cysteate <=> 3-Sulfopyruvate. L-Cysteate + 2-Oxoglutarate <=> 3-Sulfopyruvate + L-Glutamate (R02433, EC 2.6.1.1). Catalysed by aspartate aminotransferase: P3875_00340, P3875_06540.
* D-Alanine <=> D-Alanyl-D-alanine. ATP + 2 D-Alanine <=> ADP + Orthophosphate + D-Alanyl-D-alanine (R01150, EC 6.3.2.4). Catalysed by D-alanine-D-alanine ligase: P3875_05755.
* 3-Sulfinylpyruvate <=> 3-Sulfino-L-alanine. 3-Sulfino-L-alanine + 2-Oxoglutarate <=> 3-Sulfinylpyruvate + L-Glutamate (R02619, EC 2.6.1.1). Catalysed by aspartate aminotransferase: P3875_00340, P3875_06540.
* L-Cysteine + [Enzyme]-cysteine <=> [Enzyme]-S-sulfanylcysteine. [Enzyme]-cysteine + L-Cysteine <=> [Enzyme]-S-sulfanylcysteine + L-Alanine (R07460, EC 2.8.1.7). Catalysed by cysteine desulfurase: P3875_08430.
* Mercaptopyruvate <=> L-Cysteine. L-Cysteine + 2-Oxoglutarate <=> Mercaptopyruvate + Glutamate (R00896, EC 2.6.1.1). Catalysed by aspartate aminotransferase: P3875_00340, P3875_06540.
* Phosphoenolpyruvate <=> Pyruvate. Nucleoside triphosphate + Pyruvate <=> NDP + Phosphoenolpyruvate (R02320, EC 2.7.1.40). Catalysed by pyruvate kinase: pyk.
* Oxaloacetate <=> L-Aspartate. L-Aspartate + H2O + Oxygen <=> Oxaloacetate + Ammonia + Hydrogen peroxide (R00357, EC 1.4.3.16). Catalysed by L-aspartate oxidase: nadB.
* 2-Oxoglutarate <=> Succinyl-CoA. 2-Oxoglutarate + CoA + NAD+ <=> Succinyl-CoA + CO2 + NADH + H+ (R08549, EC 1.2.1.105). Catalysed by 2-oxoglutarate dehydrogenase E1 component: P3875_01070; dihydrolipoyl dehydrogenase: lpdA; 2-oxoglutarate dehydrogenase E2 component (dihydrolipoamide succinyltransferase): odhB, P3875_07615.
* D-Glutamate <=> D-Glutamine. D-Glutamine + H2O <=> D-Glutamate + Ammonia (R01579, EC 3.5.1.2). Catalysed by glutaminase: glsA.
* Phenylpyruvate <=> 2-Hydroxyphenylacetate. Phenylpyruvate + Oxygen <=> 2-Hydroxyphenylacetate + CO2 (R01372, EC 1.13.11.27). Catalysed by 4-hydroxyphenylpyruvate dioxygenase: hppD.
* 2,5-Dihydroxybenzoate <=> Maleylpyruvate. 2,5-Dihydroxybenzoate + Oxygen <=> Maleylpyruvate (R02656, EC 1.13.11.4). Catalysed by gentisate 1,2-dioxygenase: P3875_08095.
* L-Phenylalanine <=> 2-Phenylacetamide. L-Phenylalanine + Oxygen <=> 2-Phenylacetamide + CO2 (R00698, EC 1.11.1.21). Catalysed by catalase-peroxidase: katG (P3875_11665).
* L-Phenylalanine <=> L-Tyrosine. Tetrahydrobiopterin + L-Phenylalanine + Oxygen <=> Dihydrobiopterin + L-Tyrosine + H2O (R01795, EC 1.14.16.1). Catalysed by phenylalanine-4-hydroxylase: P3875_04810.
* 4-Coumaryl alcohol <=> p-Hydroxyphenyl lignin (R04007, EC 1.11.1.21). Catalysed by catalase-peroxidase: katG.
* Coniferyl alcohol <=> Guaiacyl lignin (R02596, EC 1.11.1.21). Catalysed by catalase-peroxidase: katG.
* Sinapyl alcohol <=> Syringyl lignin (R03919, EC 1.11.1.21). Catalysed by catalase-peroxidase: katG.
* Itaconate <=> Itaconyl-CoA. ATP + Itaconate + CoA <=> ADP + Orthophosphate + Itaconyl-CoA (R02404, EC 6.2.1.5). Catalysed by succinyl-CoA synthetase alpha subunit: sucD; succinyl-CoA synthetase beta subunit: sucC.
* GTP <=> Guanosine 3'-diphosphate 5'-triphosphate. ATP + GTP <=> AMP + Guanosine 3'-diphosphate 5'-triphosphate (R00429, EC 2.7.6.5). Catalysed by GTP diphosphokinase / guanosine-3',5'-bis(diphosphate) 3'-diphosphatase: P3875_08290.
* Guanosine 3'-diphosphate 5'-triphosphate <=> Guanosine 3',5'-bis(diphosphate). Guanosine 3'-diphosphate 5'-triphosphate + H2O <=> Guanosine 3',5'-bis(diphosphate) + Orthophosphate (R03409, EC 3.6.1.11, 3.6.1.40). Catalysed by exopolyphosphatase / guanosine-5'-triphosphate,3'-diphosphate pyrophosphatase: P3875_07680.
* Guanosine 3',5'-bis(diphosphate) <=> GDP. Guanosine 3',5'-bis(diphosphate) + H2O <=> GDP + Diphosphate (R00336, EC 3.1.7.2). Catalysed by GTP diphosphokinase / guanosine-3',5'-bis(diphosphate) 3'-diphosphatase: P3875_08290.
* GDP <=> GTP. GTP + Pyruvate <=> GDP + Phosphoenolpyruvate (R00430, EC 2.7.1.40). Catalysed by pyruvate kinase: pyk.
* Guanine <=> GMP. GMP + Diphosphate <=> Guanine + 5-Phospho-alpha-D-ribose 1-diphosphate (R01229, EC 2.4.2.8). Catalysed by hypoxanthine phosphoribosyltransferase: hpt (P3875_11540).
* Xanthine <=> Xanthosine 5'-phosphate. Xanthosine 5'-phosphate + Diphosphate <=> Xanthine + 5-Phospho-alpha-D-ribose 1-diphosphate (R02142, EC 2.4.2.8). Catalysed by hypoxanthine phosphoribosyltransferase: hpt.
* Xanthosine 5'-phosphate <=> Xanthosine. Xanthosine 5'-phosphate + H2O <=> Xanthosine + Orthophosphate (R02719, EC 3.1.3.5). Catalysed by 5'-nucleotidase: P3875_08160; 5'/3'-nucleotidase: surE.
* dGTP <=> dGMP. dGTP + H2O <=> dGMP + Diphosphate (R01855, EC 3.6.1.-). Catalysed by XTP/dITP diphosphohydrolase: P3875_06290.
* dGTP <=> Deoxyguanosine. dGTP + H2O <=> Deoxyguanosine + Triphosphate (R01856, EC 3.1.5.1). Catalysed by dGTPase: dgt (P3875_01105).
* Deoxyguanosine <=> dGMP. dGMP + H2O <=> Deoxyguanosine + Orthophosphate (R01968, EC 3.1.3.5). Catalysed by 5'-nucleotidase: P3875_08160; 5'/3'-nucleotidase: surE.
